beta-alanine degradation II in Phycisphaera mikurensis
Subsystem of Phycisphaera-mikurensis (paromita98/RECONSTRUCTION-OF-GENOME-SCALE-METABOLIC-MODEL), a genome-scale metabolic model of Phycisphaera mikurensis. It holds 5 reactions.

1. 3-Oxopropanoate:NAD+ oxidoreductase (decarboxylating, CoA-acetylating), EC 1.2.1.18
   NAD + CoA + 3-Oxopropanoate => CO2 + NADH + Acetyl-CoA  (cytosol)
   KEGG R00705; MetaNetX MNXR101665

2. 3-Oxopropanoate:NADP+ oxidoreductase (decarboxylating, CoA-acetylating), EC 1.2.1.18
   NADP + CoA + 3-Oxopropanoate => CO2 + NADPH + Acetyl-CoA  (cytosol)
   KEGG R00706; MetaNetX MNXR106650

3. 3-oxopropanoate:NADP+ oxidoreductase (CoA-malonylating), EC 1.2.1.18
   NADP + CoA + 3-Oxopropanoate <=> H+ + NADPH + Malonyl-CoA  (cytosol)
   KEGG R00740; MetaNetX MNXR106663

4. L-Alanine:3-oxopropanoate aminotransferase, EC 2.6.1.18
   L-Alanine + 3-Oxopropanoate <=> Pyruvate + beta-Alanine  (cytosol)
   KEGG R00907; MetaNetX MNXR95865

5. L-Alanine:3-oxopropanoate aminotransferase, EC 2.6.1.18
   L-Alanine + 3-Oxo-2-methylpropanoate <=> Pyruvate + L-3-Amino-isobutyrate  (cytosol)